One subsystem of HS (PaulineGHG/aucomana), a genome-scale metabolic model of an organism or community that the file does not name: 12 reactions and 22 genes.

reaction | equation | compartment | EC | gene rule | PMID
phosphopyruvate hydratase | 2-phospho-D-glycerate <=> H2O + phosphoenolpyruvate | cytosol | - | (EcHS_A1654) or (EcHS_A2923) | -
pyruvate kinase I | H+ + phosphoenolpyruvate + ADP => pyruvate + ATP | cytosol | - | (EcHS_A1757) or (EcHS_A1947) | -
phosphoenolpyruvate synthase | H2O + ATP + pyruvate <=> 2 H+ + phosphate + phosphoenolpyruvate + AMP | cytosol | - | EcHS_A1781 | -
2,3-bisphosphoglycerate-dependent phosphoglycerate mutase | 2-phospho-D-glycerate <=> 3-phospho-D-glycerate | cytosol | - | (EcHS_A3824) or (EcHS_A4631) or (EcHS_A0809) | -
phosphoglycerate kinase | 3-phospho-D-glycerate + ATP <=> ADP + 3-phospho-D-glyceroyl phosphate | cytosol | - | EcHS_A3084 | -
glyceraldehyde-3-phosphate dehydrogenase (phosphorylating) | D-glyceraldehyde 3-phosphate + phosphate + NAD+ <=> 3-phospho-D-glyceroyl phosphate + NADH + H+ | cytosol | - | (EcHS_A1499) or (EcHS_A1864) | -
2,3-bisphosphoglycerate-dependent phosphoglycerate mutase | 2-phospho-D-glycerate <=> 3-phospho-D-glycerate | cytosol | - | (EcHS_A3824) or (EcHS_A0809) or (EcHS_A4631) | -
glucose-6-phosphate isomerase | D-glucopyranose 6-phosphate <=> β-D-fructofuranose 6-phosphate | cytosol | - | EcHS_A4264 | -
6-phosphofructokinase | ATP + β-D-fructofuranose 6-phosphate => H+ + ADP + β-D-fructose 1,6-bisphosphate | cytosol | - | (EcHS_A4146) or (EcHS_A1804) | -
fructose-bisphosphate aldolase, class II family | β-D-fructose 1,6-bisphosphate <=> glycerone phosphate + D-glyceraldehyde 3-phosphate | cytosol | - | (EcHS_A3083) or (EcHS_A2233) or (EcHS_A1857) | -
triosephosphate isomerase | D-glyceraldehyde 3-phosphate <=> glycerone phosphate | cytosol | - | EcHS_A4150 | -
fructose-1,6-bisphosphatase | β-D-fructose 1,6-bisphosphate + H2O => phosphate + β-D-fructofuranose 6-phosphate | cytosol | - | (EcHS_A4485) or (EcHS_A4156) or (EcHS_A3088) or (EcHS_A0820) | -

Subsystem: glycolysis I (from glucose 6-phosphate)